A KEGG organism pathway
Organism: Bartonella henselae BM1374163 (Prokaryotes > Bacteria > Alphaproteobacteria > Bartonella)
Derived from the reference map by orthology, which does not show that the pathway is active here.
Only part of this genome's gene assignments is listed here.

Reactions
* L-Methionine => S-Adenosyl-L-methionine. Orthophosphate + Diphosphate + S-Adenosyl-L-methionine <=> ATP + L-Methionine + H2O (R00177, EC 2.5.1.6). Catalysed by S-adenosylmethionine synthetase: metK (PRJBM_00231).
* 3-Dehydroshikimate => 3,5-Dehydroshikimate. 3-Dehydroshikimate + NADP+ <=> 3,5-Dehydroshikimate + NADPH + H+ (R12885, EC 1.1.1.25). Catalysed by shikimate dehydrogenase: aroE (PRJBM_00003).

This pathway is Biosynthesis of various plant secondary metabolites - Bartonella henselae BM1374163.
KEGG pathway bhn00999
Class: Metabolism > Biosynthesis of other secondary metabolites
